One subsystem of AGORA2 Shigella flexneri SFJ17B, a genome-scale metabolic model of Shigella flexneri SFJ17B, version 2.01: 30 reactions and 20 genes.

1. 3-deoxy-D-manno-octulosonic-acid 8-phosphate synthease, reversible, EC 2.5.1.55
   D-Arabinose 5-phosphate + H2O + Phosphoenolpyruvate <-> 3-Deoxy-D-manno-octulosonate 8-phosphate + phosphate  (cytosol)
   Genes: SFJ1713_RS06845
   MetaNetX MNXR3176

2. 3-deoxy-manno-octulosonate-8-phosphatase, EC 3.1.3.45
   H2O + 3-Deoxy-D-manno-octulosonate 8-phosphate -> 3-Deoxy-D-manno-2-octulosonate + phosphate  (cytosol)
   Genes: SFJ1713_RS18425
   MetaNetX MNXR3175

3. 3-deoxy-manno-octulosonate cytidylyltransferase, EC 2.7.7.38
   CTP + 3-Deoxy-D-manno-2-octulosonate -> CMP-3-deoxy-D-manno-octulosonate + Diphosphate  (cytosol)
   Genes: SFJ1713_RS05070
   MetaNetX MNXR69298

4. 3-deoxy-D-manno-octulosonic acid transferase, EC 2.4.99.13
   CMP-3-deoxy-D-manno-octulosonate + KDO-lipid IV(A) <-> CMP + H+ + KDO(2)-lipid IV(A)  (cytosol)
   MetaNetX MNXR3620

5. Endotoxin Synthesis (lauroyl transferase), EC 2.3.1.-
   Dodecanoyl-ACP (n-C12:0ACP) + KDO(2)-lipid IV(A) -> acyl carrier protein + KDO(2)-lipid IV(A) with laurate  (cytosol)
   Genes: SFJ1713_RS10545 or SFJ1713_RS05910 or SFJ1713_RS14005
   MetaNetX MNXR37169

6. Endotoxin Synthesis (myristoyl transferase), EC 2.3.1.-
   KDO(2)-lipid IV(A) with laurate + Myristoyl-ACP (n-C14:0ACP) -> acyl carrier protein + KDO(2)-lipid (A)  (cytosol)
   MetaNetX MNXR26675

7. heptosyltransferase I (LPS core synthesis), EC 2.4.1.-
   ADP-L-glycero-D-manno-heptose + KDO(2)-lipid (A) -> ADP + H+ + heptosyl-kdo2-lipidA  (cytosol)
   Genes: SFJ1713_RS21495
   MetaNetX MNXR2941

8. heptosyltransferase II (LPS core synthesis), EC 2.4.1.-
   ADP-L-glycero-D-manno-heptose + heptosyl-kdo2-lipidA -> ADP + H+ + heptosyl-heptosyl-kdo2-lipidA  (cytosol)
   Genes: SFJ1713_RS21500
   MetaNetX MNXR2942

9. LPS heptose kinase I (LPS core synthesis), EC 2.7.1.166
   ATP + heptosyl-heptosyl-kdo2-lipidA -> ADP + H+ + phospho-heptosyl-heptosyl-kdo2-lipidA  (cytosol)
   Genes: SFJ1713_RS21465
   MetaNetX MNXR69227

10. heptosyltransferase III (LPS core synthesis), EC 2.4.1.-
   ADP-L-glycero-D-manno-heptose + phospho-heptosyl-heptosyl-kdo2-lipidA -> ADP + H+ + heptosyl-phospho-heptosyl-heptosyl-kdo2-lipidA  (cytosol)
   MetaNetX MNXR83108

11. LPS heptose kinase II (LPS core synthesis), EC 2.7.1.167
   ATP + heptosyl-phospho-heptosyl-heptosyl-kdo2-lipidA -> ADP + H+ + phospho-heptosyl-phospho-heptosyl-heptosyl-kdo2-lipidA  (cytosol)
   MetaNetX MNXR69228

12. 3-deoxy-D-manno-octulosonic acid transferase III (LPS core biosynthesis), EC 2.4.99.12
   CMP-3-deoxy-D-manno-octulosonate + phospho-heptosyl-phospho-heptosyl-heptosyl-kdo2-lipidA -> CMP + H+ + kdo-phospho-heptosyl-phospho-heptosyl-heptosyl-kdo2-lipidA  (cytosol)
   MetaNetX MNXR69478

13. rhamnosyltransferase I (LPS core biosynthesis), EC 2.4.1.-
   dTDP-L-rhamnose + kdo-phospho-heptosyl-phospho-heptosyl-heptosyl-kdo2-lipidA -> dTDP + H+ + inner core oligosaccharide lipid A (E coli)  (cytosol)
   MetaNetX MNXR94267

14. glucosyltransferase I (LPS core synthesis), EC 2.4.1.-
   inner core oligosaccharide lipid A (E coli) + UDPglucose -> glucosyl-inner core oligosaccharide lipid A + H+ + UDP  (cytosol)
   Genes: SFJ1713_RS21460
   MetaNetX MNXR94192

15. galactosyltransferase I (LPS core synthesis), EC 2.4.1.-
   glucosyl-inner core oligosaccharide lipid A + UDPglucose -> galactosyl-glucosyl-inner core oligosaccharide lipid A + H+ + UDP  (cytosol)
   MetaNetX MNXR69104

16. glucosyltransferase II (LPS core synthesis), EC 2.4.1.-
   galactosyl-glucosyl-inner core oligosaccharide lipid A + UDPglucose -> glucosyl-galactosyl-glucosyl-inner core oligosaccharide lipid A + H+ + UDP  (cytosol)
   MetaNetX MNXR69158

17. glucosyltransferase III (LPS core synthesis), EC 2.4.1.-
   glucosyl-galactosyl-glucosyl-inner core oligosaccharide lipid A + UDPglucose -> glucosyl-glucosyl-galactosyl-glucosyl-inner core oligosaccharide lipid A + H+ + UDP  (cytosol)
   Genes: SFJ1713_RS21470
   MetaNetX MNXR69159

18. heptosyltransferase IV (LPS core synthesis), EC 2.4.1.56
   ADP-L-glycero-D-manno-heptose + glucosyl-glucosyl-galactosyl-glucosyl-inner core oligosaccharide lipid A -> ADP + core oligosaccharide lipid A + H+  (cytosol)
   Genes: SFJ1713_RS21485
   MetaNetX MNXR83109

19. 3-deoxy-D-manno-octulosonic acid transferase, EC 2.4.99.12
   CMP-3-deoxy-D-manno-octulosonate + 2,3,23-Tetrakis(beta-hydroxymyristoyl)-D-glucosaminyl-1,6-beta-D-glucosamine 1,4-bisphosphate -> CMP + H+ + KDO-lipid IV(A)  (cytosol)
   MetaNetX MNXR3619

20. sedoheptulose 7-phosphate isomerase (reversible), EC 5.3.1.-
   Sedoheptulose 7-phosphate <-> D-Glycero-D-manno-heptose 7-phosphate  (cytosol)
   MetaNetX MNXR19002

21. D-glycero-D-manno-heptose 7-phosphate kinase, EC 2.7.1.167, 2.7.7.70
   ATP + D-Glycero-D-manno-heptose 7-phosphate -> ADP + D-Glycero-D-manno-heptose 1,7-bisphosphate + H+  (cytosol)
   MetaNetX MNXR58824

22. D-glycero-D-manno-heptose 1,7-bisphosphate phosphatase, EC 3.1.3.82, 3.1.3.83
   D-Glycero-D-manno-heptose 1,7-bisphosphate + H2O -> D-Glycero-D-manno-heptose 1-phosphate + phosphate  (cytosol)
   Genes: SFJ1713_RS00990
   MetaNetX MNXR2786

23. D-glycero-D-manno-hepose 1-phosphate adenyltransferase, EC 2.7.1.167, 2.7.7.70
   ATP + D-Glycero-D-manno-heptose 1-phosphate + H+ -> ADP-D-glycero-D-manno-heptose + Diphosphate  (cytosol)
   MetaNetX MNXR74523

24. ADP-D-glycero-D-manno-heptose epimerase, EC 5.1.3.20
   ADP-D-glycero-D-manno-heptose -> ADP-L-glycero-D-manno-heptose  (cytosol)
   Genes: SFJ1713_RS21505
   MetaNetX MNXR74422

25. dTDP-4-dehydrorhamnose reductase, reversible, EC 1.1.1.133
   dTDP-4-dehydro-6-deoxy-L-mannose(2-) + H+ + NADPH <-> dTDP-L-rhamnose + NADP+  (cytosol)
   Genes: SFJ1713_RS11980
   MetaNetX MNXR69950

26. UDP-3-O-acetylglucosamine deacetylase, EC 3.5.1.108
   H2O + UDP-3-O-(3-hydroxytetradecanoyl)-N-acetylglucosamine -> Acetate + UDP-3-O-(3-hydroxytetradecanoyl)-D-glucosamine  (cytosol)
   Genes: SFJ1713_RS00270
   MetaNetX MNXR56025

27. UDP-3-O-(3-hydroxymyristoyl)glucosamine acyltransferase, EC 2.3.1.191
   (R)-3-Hydroxytetradecanoyl-[acyl-carrier protein] + UDP-3-O-(3-hydroxytetradecanoyl)-D-glucosamine -> acyl carrier protein + H+ + UDP-2,3-bis(3-hydroxytetradecanoyl)glucosamine  (cytosol)
   Genes: SFJ1713_RS00880
   MetaNetX MNXR38093

28. Lipid A disaccaride synthase, EC 2.4.1.182
   2,3-Bis(3-hydroxytetradecanoyl)-beta-D-glucosaminyl 1-phosphate + UDP-2,3-bis(3-hydroxytetradecanoyl)glucosamine -> H+ + Lipid A Disaccharide + UDP  (cytosol)
   Genes: SFJ1713_RS00895
   MetaNetX MNXR55674

29. Tetraacyldisaccharide 4kinase, EC 2.7.1.130
   ATP + Lipid A Disaccharide -> ADP + H+ + 2,3,23-Tetrakis(beta-hydroxymyristoyl)-D-glucosaminyl-1,6-beta-D-glucosamine 1,4-bisphosphate  (cytosol)
   Genes: SFJ1713_RS05055
   MetaNetX MNXR5010

30. UDP-sugar hydrolase, EC 3.6.1.45
   H2O + UDP-2,3-bis(3-hydroxytetradecanoyl)glucosamine -> 2 H+ + 2,3-Bis(3-hydroxytetradecanoyl)-beta-D-glucosaminyl 1-phosphate + UMP  (cytosol)
   Genes: SFJ1713_RS02550
   MetaNetX MNXR5314

Genes: SFJ1713_RS21505, SFJ1713_RS10545, SFJ1713_RS05910, SFJ1713_RS14005, SFJ1713_RS21460, SFJ1713_RS21470, SFJ1713_RS00990, SFJ1713_RS21465, SFJ1713_RS21495, SFJ1713_RS21500, SFJ1713_RS21485, SFJ1713_RS05070, SFJ1713_RS18425, SFJ1713_RS06845, SFJ1713_RS00895, SFJ1713_RS11980, SFJ1713_RS05055, SFJ1713_RS00880, SFJ1713_RS00270, SFJ1713_RS02550

Subsystem: Lipopolysaccharide biosynthesis